Valine, leucine and isoleucine degradation in Ligilactobacillus ruminis
Subsystem of Lactobacillus ruminis strain GRL1172 (Tjmoutinho/Lactobacillus), a genome-scale metabolic model of Ligilactobacillus ruminis. It holds 3 reactions and 1 gene.
The model file names no subsystems; reactions are grouped by the subsystem or pathway that their identifiers have in BiGG, VMH, KEGG or MetaCyc, so a group may be only a fragment of its pathway.

- 2-Oxoglutarate + L-Isoleucine ⇌ L-Glutamate + 3MOP in the cytosol. L-Isoleucine:2-oxoglutarate aminotransferase (EC 2.6.1.42), encoded by 1623_._15_._peg_._1423.
- 2-Oxoglutarate + L-Valine ⇌ L-Glutamate + 3-Methyl-2-oxobutanoate in the cytosol. L-Valine:2-oxoglutarate aminotransferase (EC 2.6.1.42, 2.6.1.6), encoded by 1623_._15_._peg_._1423.
- 2-Oxoglutarate + L-Leucine ⇌ L-Glutamate + 4MOP in the cytosol. L-Leucine:2-oxoglutarate aminotransferase (EC 2.6.1.42, 2.6.1.6, 2.6.1.67), encoded by 1623_._15_._peg_._1423.